Model Exported from COBRA Toolbox (lzh0321/dMORP-different-pH): Unassigned (part 9 of 11)
Organism: an organism or community that the file does not name
1529 reactions and 554 genes.

reaction | equation | compartment | EC | gene rule | PMID
R0265_EXP_1: XMP:pyrophosphate phosphoribosyltransferase | PRPP [cytoplasm] + XAN [cytoplasm] + 0.0393963 prot-A0A8B4BPT1 [unknownCompartment3] -> PPi [cytoplasm] + XMP [cytoplasm] | several | - | SAMN02745208_00285 | -
R0646: xanthosine-5'-phosphate:ammonia ligase (AMP-forming) | ATP [cytoplasm] + NH3 [cytoplasm] + XMP [cytoplasm] + 6.7249 prot-A0A8B4BZX6 [unknownCompartment3] -> AMP [cytoplasm] + GMP [cytoplasm] + PPi [cytoplasm] | several | - | SAMN02745208_02533 | -
R0794: xanthosine 5'-phosphate phosphohydrolase | H2O [cytoplasm] + XMP [cytoplasm] + 0.0200242 prot-A0A8B4BX87 [unknownCompartment3] -> Phosphate [cytoplasm] + Xanthosine [cytoplasm] | several | - | SAMN02745208_01989 | -
R0794_REV: xanthosine 5'-phosphate phosphohydrolase (reversible) | Phosphate [cytoplasm] + Xanthosine [cytoplasm] + 0.0200242 prot-A0A8B4BX87 [unknownCompartment3] -> H2O [cytoplasm] + XMP [cytoplasm] | several | - | SAMN02745208_01989 | -
R0265_EXP_2: XMP:pyrophosphate phosphoribosyltransferase | PRPP [cytoplasm] + XAN [cytoplasm] + 0.0381537 prot-A0A8B4BRZ3 [unknownCompartment3] -> PPi [cytoplasm] + XMP [cytoplasm] | several | - | SAMN02745208_01007 | -
T0078_REV: xanthine:H+ symporter XanQ;xanthine:H+ symporter XanP (reversible) | H+ [cytoplasm] + XAN [cytoplasm] + 0.264514 prot-A0A8B4BSQ5 [unknownCompartment3] -> H+ [extracellular] + XAN [extracellular] | several | - | SAMN02745208_00284 | -
T0078: xanthine:H+ symporter XanQ;xanthine:H+ symporter XanP | H+ [extracellular] + XAN [extracellular] + 0.264514 prot-A0A8B4BSQ5 [unknownCompartment3] -> H+ [cytoplasm] + XAN [cytoplasm] | several | - | SAMN02745208_00284 | -
R0657_REV: thymidine phosphorylase (reversible) | Thymine [cytoplasm] + deoxyribose-1-phosphate [cytoplasm] + 0.007215 prot-A0A8B4BUE9 [unknownCompartment3] -> Phosphate [cytoplasm] + Thymidine [cytoplasm] | several | - | SAMN02745208_01175 | -
R0303: ATP:thymidine 5-phosphotransferase | ATP [cytoplasm] + Thymidine [cytoplasm] + 0.0218262 prot-A0A8B4BWR6 [unknownCompartment3] -> ADP [cytoplasm] + dTMP [cytoplasm] | several | - | SAMN02745208_02685 | -
R0657: thymidine phosphorylase | Phosphate [cytoplasm] + Thymidine [cytoplasm] + 0.007215 prot-A0A8B4BUE9 [unknownCompartment3] -> Thymine [cytoplasm] + deoxyribose-1-phosphate [cytoplasm] | several | - | SAMN02745208_01175 | -
R0340_REV: (R)-5,6-dihydrothymine:NAD+ oxidoreductase (reversible) | H+ [cytoplasm] + NADH [cytoplasm] + Thymine [cytoplasm] + 0.155287 prot_standard [unknownCompartment3] -> (R)-5-6-Dihydrothymine [cytoplasm] + NAD [cytoplasm] | several | - | - | -
R0335: (R)-5,6-dihydrothymine amidohydrolase | (R)-5-6-Dihydrothymine [cytoplasm] + H2O [cytoplasm] + 0.155287 prot_standard [unknownCompartment3] -> (R)-3-Ureidoisobutyrate [cytoplasm] | several | - | - | -
R0335_REV: (R)-5,6-dihydrothymine amidohydrolase (reversible) | (R)-3-Ureidoisobutyrate [cytoplasm] + 0.155287 prot_standard [unknownCompartment3] -> (R)-5-6-Dihydrothymine [cytoplasm] + H2O [cytoplasm] | several | - | - | -
R0340: (R)-5,6-dihydrothymine:NAD+ oxidoreductase | (R)-5-6-Dihydrothymine [cytoplasm] + NAD [cytoplasm] + 0.155287 prot_standard [unknownCompartment3] -> H+ [cytoplasm] + NADH [cytoplasm] + Thymine [cytoplasm] | several | - | - | -
R0338: (R)-3-ureidoisobutyrate amidohydrolase | (R)-3-Ureidoisobutyrate [cytoplasm] + H2O [cytoplasm] + 0.155287 prot_standard [unknownCompartment3] -> (R)-3-Amino-2-methylpropanoate [cytoplasm] + CO2 [cytoplasm] + NH3 [cytoplasm] | several | - | - | -
R0338_REV: (R)-3-ureidoisobutyrate amidohydrolase (reversible) | (R)-3-Amino-2-methylpropanoate [cytoplasm] + CO2 [cytoplasm] + NH3 [cytoplasm] + 0.155287 prot_standard [unknownCompartment3] -> (R)-3-Ureidoisobutyrate [cytoplasm] + H2O [cytoplasm] | several | - | - | -
R0033_REV: Sedoheptulose-7-phosphate:D-glyceraldehyde-3-phosphate (reversible) | D-Xylulose5-phosphate [cytoplasm] + Ribose-5-phosphate [cytoplasm] + 2.86798 prot-A0A8B4BSP5 [unknownCompartment3] -> Glyceraldehyde3-phosphate [cytoplasm] + Sedoheptulose7-phosphate [cytoplasm] | several | - | SAMN02745208_00274 | -
R0011: ATP:Sedoheptulose 7-phosphate 1-phosphotransferase | ATP [cytoplasm] + Sedoheptulose7-phosphate [cytoplasm] + 0.0266495 prot-A0A8B4BQN2 [unknownCompartment3] -> ADP [cytoplasm] + D-Sedoheptulose-1-7-bisphosphate [cytoplasm] | several | - | SAMN02745208_00148 | -
R0262_EXP_2: Ribonucleotide reductase: GDP | GDP [cytoplasm] + Thioredoxin [cytoplasm] + 1.83917 prot-A0A8B4BSZ0 [unknownCompartment3] -> H2O [cytoplasm] + Thioredoxin-disulfide [cytoplasm] + dGDP [cytoplasm] | several | - | SAMN02745208_00969 | -
R0262_EXP_3: Ribonucleotide reductase: GDP | GDP [cytoplasm] + Thioredoxin [cytoplasm] + 0.861434 prot-A0A8B4BSK6 [unknownCompartment3] -> H2O [cytoplasm] + Thioredoxin-disulfide [cytoplasm] + dGDP [cytoplasm] | several | - | SAMN02745208_00967 | -
R0314_REV_EXP_1: TRDR (reversible) | NADP [cytoplasm] + Thioredoxin [cytoplasm] + 0.00730662 prot-A0A8B4BQD7 [unknownCompartment3] -> H+ [cytoplasm] + NADPH [cytoplasm] + Thioredoxin-disulfide [cytoplasm] | several | - | SAMN02745208_00562 | -
R0314_REV_EXP_2: TRDR (reversible) | NADP [cytoplasm] + Thioredoxin [cytoplasm] + 0.00728761 prot-A0A8B4BUB0 [unknownCompartment3] -> H+ [cytoplasm] + NADPH [cytoplasm] + Thioredoxin-disulfide [cytoplasm] | several | - | SAMN02745208_00620 | -
R0314_REV_EXP_3: TRDR (reversible) | NADP [cytoplasm] + Thioredoxin [cytoplasm] + 0.00786239 prot-A0A8B4BR71 [unknownCompartment3] -> H+ [cytoplasm] + NADPH [cytoplasm] + Thioredoxin-disulfide [cytoplasm] | several | - | SAMN02745208_00355 | -
R0314_REV_EXP_4: TRDR (reversible) | NADP [cytoplasm] + Thioredoxin [cytoplasm] + 0.00415641 prot-A0A8B4BYQ3 [unknownCompartment3] -> H+ [cytoplasm] + NADPH [cytoplasm] + Thioredoxin-disulfide [cytoplasm] | several | - | SAMN02745208_03065 | -
R0315_EXP_1: 2-Deoxyuridine 5-diphosphate:oxidized-thioredoxin | Thioredoxin [cytoplasm] + UDP [cytoplasm] + 2.07862 prot-A0A8B4BSW8 [unknownCompartment3] -> H2O [cytoplasm] + Thioredoxin-disulfide [cytoplasm] + dUDP [cytoplasm] | several | - | SAMN02745208_01158 | -
R0315_EXP_2: 2-Deoxyuridine 5-diphosphate:oxidized-thioredoxin | Thioredoxin [cytoplasm] + UDP [cytoplasm] + 1.83917 prot-A0A8B4BSZ0 [unknownCompartment3] -> H2O [cytoplasm] + Thioredoxin-disulfide [cytoplasm] + dUDP [cytoplasm] | several | - | SAMN02745208_00969 | -
R0315_EXP_3: 2-Deoxyuridine 5-diphosphate:oxidized-thioredoxin | Thioredoxin [cytoplasm] + UDP [cytoplasm] + 0.861434 prot-A0A8B4BSK6 [unknownCompartment3] -> H2O [cytoplasm] + Thioredoxin-disulfide [cytoplasm] + dUDP [cytoplasm] | several | - | SAMN02745208_00967 | -
R0339_EXP_1: APSPTi | APS [cytoplasm] + Thioredoxin [cytoplasm] + 2.51324 prot-A0A0B5X5D8 [unknownCompartment3] -> AMP [cytoplasm] + H+ [cytoplasm] + Sulfite [cytoplasm] + Thioredoxin-disulfide [cytoplasm] | several | - | SAMN02745208_03044 | -
R0339_EXP_2: APSPTi | APS [cytoplasm] + Thioredoxin [cytoplasm] + 2.26315 prot-A0A8B4BW18 [unknownCompartment3] -> AMP [cytoplasm] + H+ [cytoplasm] + Sulfite [cytoplasm] + Thioredoxin-disulfide [cytoplasm] | several | - | SAMN02745208_01860 | -
R0675: methionine sulfoxide reductase;methionine-S-sulfoxide reductase | L-Methionine-S-oxide [cytoplasm] + Thioredoxin [cytoplasm] + 3026.93 prot-A0A8B4BQX6 [unknownCompartment3] -> H2O [cytoplasm] + L-Methionine [cytoplasm] + Thioredoxin-disulfide [cytoplasm] | several | - | SAMN02745208_00176 | -
R0676_EXP_1: O-acetyl-L-homoserine acetate-lyase (L-homocysteine forming) | O-Acetyl-L-homoserine [cytoplasm] + Thioredoxin [cytoplasm] + Thiosulfate [cytoplasm] + 0.108629 prot-A0A8B4BT62 [unknownCompartment3] -> Acetate [cytoplasm] + L-Homocysteine [cytoplasm] + Sulfite [cytoplasm] + Thioredoxin-disulfide [cytoplasm] | several | - | SAMN02745208_01240 | -
R0676_EXP_2: O-acetyl-L-homoserine acetate-lyase (L-homocysteine forming) | O-Acetyl-L-homoserine [cytoplasm] + Thioredoxin [cytoplasm] + Thiosulfate [cytoplasm] + 0.106508 prot-A0A8B4BVG9 [unknownCompartment3] -> Acetate [cytoplasm] + L-Homocysteine [cytoplasm] + Sulfite [cytoplasm] + Thioredoxin-disulfide [cytoplasm] | several | - | SAMN02745208_02202 | -
R0600: ATP: 4-(Cytidine 5-diphospho)-2-C-methyl-D-erythritol | 4-cytidine5-diphospho-2-C-methyl-D-erythritol [cytoplasm] + ATP [cytoplasm] + 0.434468 prot-A0A8B4BSK1 [unknownCompartment3] -> 2-phospho-4-cytidine5-diphospho-2-C-methyl-D-erythritol [cytoplasm] + ADP [cytoplasm] | several | - | SAMN02745208_01031 | -
R0602: 2-Phospho-4-(cytidine 5-diphospho)-2-C-methyl-D-erythritol | 2-phospho-4-cytidine5-diphospho-2-C-methyl-D-erythritol [cytoplasm] + 1.74033 prot-A0A8B4BWZ3 [unknownCompartment3] -> 2-C-methyl-D-erythritol2-4-cyclodiphosphate [cytoplasm] + CMP [cytoplasm] | several | - | SAMN02745208_02547 | -
R0607: MECDPDH | 2-C-methyl-D-erythritol2-4-cyclodiphosphate [cytoplasm] + H+ [cytoplasm] + NADH [cytoplasm] + 80.2629 prot-A0A8B4BTD2 [unknownCompartment3] -> 1-Hydroxy-2-methyl-2-butenyl-4-diphosphate [cytoplasm] + H2O [cytoplasm] + NAD [cytoplasm] | several | - | SAMN02745208_01125 | -
R0604: isopentenyl-diphosphate:NAD(P)+ oxidoreductase | 1-Hydroxy-2-methyl-2-butenyl-4-diphosphate [cytoplasm] + H+ [cytoplasm] + NADPH [cytoplasm] + 0.204493 prot-A0A8B4BTC3 [unknownCompartment3] -> H2O [cytoplasm] + Isopentenyldiphosphate [cytoplasm] + NADP [cytoplasm] | several | - | SAMN02745208_01115 | -
R0590: Isopentenyl-diphosphate delta3-delta2-isomerase | Isopentenyldiphosphate [cytoplasm] + 0.000373207 prot-A0A8B4BUK4 [unknownCompartment3] -> DMAPP [cytoplasm] | several | - | SAMN02745208_00934 | -
R0590_REV: Isopentenyl-diphosphate delta3-delta2-isomerase (reversible) | DMAPP [cytoplasm] + 0.000373207 prot-A0A8B4BUK4 [unknownCompartment3] -> Isopentenyldiphosphate [cytoplasm] | several | - | SAMN02745208_00934 | -
R0591: Dimethylallyl-diphosphate:isopentenyl-diphosphate | DMAPP [cytoplasm] + Isopentenyldiphosphate [cytoplasm] + 6.20655 prot-A0A8B4BTF1 [unknownCompartment3] -> Geranyldiphosphate [cytoplasm] + PPi [cytoplasm] | several | - | SAMN02745208_01523 | -
R0592: Geranyl-diphosphate:isopentenyl-diphosphate geranyltrans-transferase | Geranyldiphosphate [cytoplasm] + Isopentenyldiphosphate [cytoplasm] + 0.199751 prot-A0A8B4BTF1 [unknownCompartment3] -> Farnesyldiphosphate [cytoplasm] + PPi [cytoplasm] | several | - | SAMN02745208_01523 | -
R0593: trans,trans-Farnesyl-diphosphate:isopentenyl-diphosphate | Farnesyldiphosphate [cytoplasm] + Isopentenyldiphosphate [cytoplasm] + 2.63308 prot-A0A8B4BTF1 [unknownCompartment3] -> Geranylgeranyl-diphosphate [cytoplasm] + PPi [cytoplasm] | several | - | SAMN02745208_01523 | -
R0605: di-trans,poly-cis-Decaprenyl-diphosphate:isopentenyl-diphosphate | Farnesyldiphosphate [cytoplasm] + 8 Isopentenyldiphosphate [cytoplasm] + 0.760665 prot-A0A8B4BQ69 [unknownCompartment3] -> Bactoprenyl-diphosphate [cytoplasm] + 8 PPi [cytoplasm] | several | - | SAMN02745208_00099 | -
R0494_EXP_1: Undecaprenyl-diphosphate phosphohydrolase | Bactoprenyl-diphosphate [cytoplasm] + H2O [cytoplasm] + 0.0294751 prot-A0A8B4BTR3 [unknownCompartment3] -> Phosphate [cytoplasm] + Undecaprenylphosphate [cytoplasm] | several | - | SAMN02745208_01455 | -
R0494_EXP_2: Undecaprenyl-diphosphate phosphohydrolase | Bactoprenyl-diphosphate [cytoplasm] + H2O [cytoplasm] + 0.0205862 prot-A0A8B4BYU6 [unknownCompartment3] -> Phosphate [cytoplasm] + Undecaprenylphosphate [cytoplasm] | several | - | SAMN02745208_02753 | -
R0768: heptaprenyl diphosphate synthase | Farnesyldiphosphate [cytoplasm] + 4 Isopentenyldiphosphate [cytoplasm] + 0.178064 prot-A0A8B4BPX0 [unknownCompartment3] + 0.207651 prot-A0A8B4BTG6 [unknownCompartment3] -> 4 PPi [cytoplasm] + all-trans-Heptaprenyl-diphosphate [cytoplasm] | several | - | SAMN02745208_00337 and SAMN02745208_00339 | -
R0597: rxn12008 | Isopentenyldiphosphate [cytoplasm] + all-trans-Heptaprenyl-diphosphate [cytoplasm] + 16.1727 prot-A0A8B4BPX0 [unknownCompartment3] + 18.8599 prot-A0A8B4BTG6 [unknownCompartment3] -> Farnesylfarnesylgeraniol [cytoplasm] + PPi [cytoplasm] | several | - | SAMN02745208_00337 and SAMN02745208_00339 | -
R0598: trans-hexaprenyltranstransferase | Isopentenyldiphosphate [cytoplasm] + all-trans-Hexaprenyl-diphosphate [cytoplasm] + 16.4264 prot-A0A8B4BPX0 [unknownCompartment3] + 19.1558 prot-A0A8B4BTG6 [unknownCompartment3] -> PPi [cytoplasm] + all-trans-Heptaprenyl-diphosphate [cytoplasm] | several | - | SAMN02745208_00337 and SAMN02745208_00339 | -
R0606: dimethyallyl diphosphate:NADP+ oxidoreductase | 1-Hydroxy-2-methyl-2-butenyl-4-diphosphate [cytoplasm] + H+ [cytoplasm] + NADPH [cytoplasm] + 0.204493 prot-A0A8B4BTC3 [unknownCompartment3] -> DMAPP [cytoplasm] + H2O [cytoplasm] + NADP [cytoplasm] | several | - | SAMN02745208_01115 | -
R0459 | H2O [cytoplasm] + L-Histidinol-phosphate [cytoplasm] + 0.00283126 prot-A0A8B4BUC3 [unknownCompartment3] -> L-Histidinol [cytoplasm] + Phosphate [cytoplasm] | several | - | SAMN02745208_00640 | -
R0458: L-Histidinol:NAD+ oxidoreductase | L-Histidinol [cytoplasm] + NAD [cytoplasm] + 0.364706 prot-A0A8B4BTQ7 [unknownCompartment3] -> H+ [cytoplasm] + L-Histidinal [cytoplasm] + NADH [cytoplasm] | several | - | SAMN02745208_00641 | -
R0457: L-Histidinal:NAD+ oxidoreductase | H2O [cytoplasm] + L-Histidinal [cytoplasm] + NAD [cytoplasm] + 1.36667 prot-A0A8B4BTQ7 [unknownCompartment3] -> H+ [cytoplasm] + L-Histidine [cytoplasm] + NADH [cytoplasm] | several | - | SAMN02745208_00641 | -
R0644: RXN-8001 | H2O [cytoplasm] + L-Histidinol [cytoplasm] + 2 NAD [cytoplasm] + 0.364706 prot-A0A8B4BTQ7 [unknownCompartment3] -> 2 H+ [cytoplasm] + L-Histidine [cytoplasm] + 2 NADH [cytoplasm] | several | - | SAMN02745208_00641 | -
R0549_REV: 2,3-Dihydroxy-3-methylbutanoate:NADP+ oxidoreductase (isomerizing) (reversible) | 2-3-Dihydroxy-isovalerate [cytoplasm] + NADP [cytoplasm] + 0.133816 prot-A0A8B4BU23 [unknownCompartment3] -> (S)-2-Acetolactate [cytoplasm] + H+ [cytoplasm] + NADPH [cytoplasm] | several | - | SAMN02745208_00707 | -
R0594: (R)-Mevalonate:NAD+ oxidoreductase (CoA-acetylating) | 2 H+ [cytoplasm] + HMG-CoA [cytoplasm] + 2 NADH [cytoplasm] + 0.39527 prot-A0A8B4BUM2 [unknownCompartment3] -> (R)-Mevalonate [cytoplasm] + CoA [cytoplasm] + 2 NAD [cytoplasm] | several | - | SAMN02745208_00993 | -
R0594_REV: (R)-Mevalonate:NAD+ oxidoreductase (CoA-acetylating) (reversible) | (R)-Mevalonate [cytoplasm] + CoA [cytoplasm] + 2 NAD [cytoplasm] + 0.322526 prot-A0A8B4BUM2 [unknownCompartment3] -> 2 H+ [cytoplasm] + HMG-CoA [cytoplasm] + 2 NADH [cytoplasm] | several | - | SAMN02745208_00993 | -
R0595: ATP:(R)-mevalonate 5-phosphotransferase | (R)-Mevalonate [cytoplasm] + ATP [cytoplasm] + 0.0612032 prot-A0A8B4BY11 [unknownCompartment3] -> (R)-5-Phosphomevalonate [cytoplasm] + ADP [cytoplasm] | several | - | SAMN02745208_01876 | -
R0596: ATP:(R)-5-phosphomevalonate phosphotransferase | (R)-5-Phosphomevalonate [cytoplasm] + ATP [cytoplasm] + 3.17712 prot-A0A8B4BUQ2 [unknownCompartment3] -> (R)-5-Diphosphomevalonate [cytoplasm] + ADP [cytoplasm] | several | - | SAMN02745208_01878 | -
R0589: ATP:(R)-5-diphosphomevalonate carboxy-lyase (dehydrating) | (R)-5-Diphosphomevalonate [cytoplasm] + ATP [cytoplasm] + 1.67401 prot-A0A8B4BWY0 [unknownCompartment3] -> ADP [cytoplasm] + CO2 [cytoplasm] + Isopentenyldiphosphate [cytoplasm] + Phosphate [cytoplasm] | several | - | SAMN02745208_01877 | -
R0708_REV_EXP_1: 2-methylacetoacetyl-coenzyme A reductase;3-hydroxy-2-methylbutyryl-CoA dehydrogenase (reversible) | 2-Methylacetoacetyl-CoA [cytoplasm] + H+ [cytoplasm] + NADH [cytoplasm] + 0.289031 prot-A0A8B4BW45 [unknownCompartment3] -> (S)-3-Hydroxy-2-methylbutyryl-CoA [cytoplasm] + NAD [cytoplasm] | several | - | SAMN02745208_02428 | -
R0708_EXP_1: 2-methylacetoacetyl-coenzyme A reductase;3-hydroxy-2-methylbutyryl-CoA dehydrogenase | (S)-3-Hydroxy-2-methylbutyryl-CoA [cytoplasm] + NAD [cytoplasm] + 0.357724 prot-A0A8B4BW45 [unknownCompartment3] -> 2-Methylacetoacetyl-CoA [cytoplasm] + H+ [cytoplasm] + NADH [cytoplasm] | several | - | SAMN02745208_02428 | -
R0708_REV_EXP_2: 2-methylacetoacetyl-coenzyme A reductase;3-hydroxy-2-methylbutyryl-CoA dehydrogenase (reversible) | 2-Methylacetoacetyl-CoA [cytoplasm] + H+ [cytoplasm] + NADH [cytoplasm] + 1.35256 prot-A0A8B4BV79 [unknownCompartment3] -> (S)-3-Hydroxy-2-methylbutyryl-CoA [cytoplasm] + NAD [cytoplasm] | several | - | SAMN02745208_01977 | -
R0708_EXP_2: 2-methylacetoacetyl-coenzyme A reductase;3-hydroxy-2-methylbutyryl-CoA dehydrogenase | (S)-3-Hydroxy-2-methylbutyryl-CoA [cytoplasm] + NAD [cytoplasm] + 1.4988 prot-A0A8B4BV79 [unknownCompartment3] -> 2-Methylacetoacetyl-CoA [cytoplasm] + H+ [cytoplasm] + NADH [cytoplasm] | several | - | SAMN02745208_01977 | -
R0709_EXP_1: tiglyl-CoA hydrase;2-methyl-3-hydroxybutyryl-CoA hydro-lyase | (S)-3-Hydroxy-2-methylbutyryl-CoA [cytoplasm] + 0.00136693 prot-A0A8B4BUK0 [unknownCompartment3] -> 2-Methylbut-2-enoyl-CoA [cytoplasm] + H2O [cytoplasm] | several | - | SAMN02745208_01776 | -
R0709_REV_EXP_1: tiglyl-CoA hydrase;2-methyl-3-hydroxybutyryl-CoA hydro-lyase (reversible) | 2-Methylbut-2-enoyl-CoA [cytoplasm] + H2O [cytoplasm] + 0.00136693 prot-A0A8B4BUK0 [unknownCompartment3] -> (S)-3-Hydroxy-2-methylbutyryl-CoA [cytoplasm] | several | - | SAMN02745208_01776 | -
R0709_EXP_2: tiglyl-CoA hydrase;2-methyl-3-hydroxybutyryl-CoA hydro-lyase | (S)-3-Hydroxy-2-methylbutyryl-CoA [cytoplasm] + 0.00140242 prot-A0A8B4BU05 [unknownCompartment3] -> 2-Methylbut-2-enoyl-CoA [cytoplasm] + H2O [cytoplasm] | several | - | SAMN02745208_00539 | -
R0709_REV_EXP_2: tiglyl-CoA hydrase;2-methyl-3-hydroxybutyryl-CoA hydro-lyase (reversible) | 2-Methylbut-2-enoyl-CoA [cytoplasm] + H2O [cytoplasm] + 0.00140242 prot-A0A8B4BU05 [unknownCompartment3] -> (S)-3-Hydroxy-2-methylbutyryl-CoA [cytoplasm] | several | - | SAMN02745208_00539 | -
R0039_REV: 2-deoxy-D-ribose 1-phosphate 1,5-phosphomutase (reversible) | deoxyribose-5-phosphate [cytoplasm] + 0.0712219 prot-A0A8B4BT22 [unknownCompartment3] -> deoxyribose-1-phosphate [cytoplasm] | several | - | SAMN02745208_01176 | -
R0391: S-(5-deoxy-D-ribos-5-yl)-L-homocysteine homocysteine-lyase | S-Ribosyl-homocysteine [cytoplasm] + 7.69965 prot-A0A8B4BV29 [unknownCompartment3] -> 4-5-dihydroxy-2-3-pentanedione [cytoplasm] + L-Homocysteine [cytoplasm] | several | - | SAMN02745208_01927 | -
R0435: LL-2,6-Diaminoheptanedioate 2-epimerase | LL-2-6-Diaminopimelate [cytoplasm] + 0.0792491 prot-A0A8B4BQL5 [unknownCompartment3] -> meso-2-6-Diaminopimelate [cytoplasm] | several | - | SAMN02745208_00005 | -
R0429: meso-2,6-Diaminoheptanedioate carboxy-lyase | meso-2-6-Diaminopimelate [cytoplasm] + 0.952822 prot-A0A8B4BWI3 [unknownCompartment3] -> CO2 [cytoplasm] + L-Lysine [cytoplasm] | several | - | SAMN02745208_01393 | -
R0430: L-Lysine carboxy-lyase | L-Lysine [cytoplasm] + 0.495009 prot-A0A8B4BRD2 [unknownCompartment3] -> CO2 [cytoplasm] + Cadaverine [cytoplasm] | several | - | SAMN02745208_00424 | -
R0435_REV: LL-2,6-Diaminoheptanedioate 2-epimerase (reversible) | meso-2-6-Diaminopimelate [cytoplasm] + 0.0792491 prot-A0A8B4BQL5 [unknownCompartment3] -> LL-2-6-Diaminopimelate [cytoplasm] | several | - | SAMN02745208_00005 | -
R0199: tetradecanoyl-CoA:electron-transfer flavoprotein 2,3-oxidoreductase | FAD [cytoplasm] + Tetradecanoyl-CoA [cytoplasm] + 2.14699 prot-A0A8B4BSC7 [unknownCompartment3] -> FADH2 [cytoplasm] + trans-Tetradec-2-enoyl-CoA [cytoplasm] | several | - | SAMN02745208_00950 | -
R0199_REV: tetradecanoyl-CoA:electron-transfer flavoprotein 2,3-oxidoreductase (reversible) | FADH2 [cytoplasm] + trans-Tetradec-2-enoyl-CoA [cytoplasm] + 0.360839 prot-A0A8B4BSC7 [unknownCompartment3] -> FAD [cytoplasm] + Tetradecanoyl-CoA [cytoplasm] | several | - | SAMN02745208_00950 | -
R0204_REV: (S)-3-Hydroxytetradecanoyl-CoA hydro-lyase (reversible) | H2O [cytoplasm] + trans-Tetradec-2-enoyl-CoA [cytoplasm] + 0.00136693 prot-A0A8B4BUK0 [unknownCompartment3] -> (S)-3-Hydroxytetradecanoyl-CoA [cytoplasm] | several | - | SAMN02745208_01776 | -
R0203_EXP_1: (S)-3-Hydroxytetradecanoyl-CoA:NAD+ oxidoreductase | (S)-3-Hydroxytetradecanoyl-CoA [cytoplasm] + NAD [cytoplasm] + 0.000194335 prot-A0A8B4BW45 [unknownCompartment3] -> 3-Oxotetradecanoyl-CoA [cytoplasm] + H+ [cytoplasm] + NADH [cytoplasm] | several | - | SAMN02745208_02428 | -
R0203_REV_EXP_1: (S)-3-Hydroxytetradecanoyl-CoA:NAD+ oxidoreductase (reversible) | 3-Oxotetradecanoyl-CoA [cytoplasm] + H+ [cytoplasm] + NADH [cytoplasm] + 0.0173377 prot-A0A8B4BW45 [unknownCompartment3] -> (S)-3-Hydroxytetradecanoyl-CoA [cytoplasm] + NAD [cytoplasm] | several | - | SAMN02745208_02428 | -
R0203_EXP_2: (S)-3-Hydroxytetradecanoyl-CoA:NAD+ oxidoreductase | (S)-3-Hydroxytetradecanoyl-CoA [cytoplasm] + NAD [cytoplasm] + 0.000532723 prot-A0A8B4BV79 [unknownCompartment3] -> 3-Oxotetradecanoyl-CoA [cytoplasm] + H+ [cytoplasm] + NADH [cytoplasm] | several | - | SAMN02745208_01977 | -
R0203_REV_EXP_2: (S)-3-Hydroxytetradecanoyl-CoA:NAD+ oxidoreductase (reversible) | 3-Oxotetradecanoyl-CoA [cytoplasm] + H+ [cytoplasm] + NADH [cytoplasm] + 0.0475272 prot-A0A8B4BV79 [unknownCompartment3] -> (S)-3-Hydroxytetradecanoyl-CoA [cytoplasm] + NAD [cytoplasm] | several | - | SAMN02745208_01977 | -
R0204: (S)-3-Hydroxytetradecanoyl-CoA hydro-lyase | (S)-3-Hydroxytetradecanoyl-CoA [cytoplasm] + 0.00136693 prot-A0A8B4BUK0 [unknownCompartment3] -> H2O [cytoplasm] + trans-Tetradec-2-enoyl-CoA [cytoplasm] | several | - | SAMN02745208_01776 | -
R0202: (S)-3-Hydroxyhexadecanoyl-CoA hydro-lyase | (S)-3-Hydroxyhexadecanoyl-CoA [cytoplasm] + 0.00136693 prot-A0A8B4BUK0 [unknownCompartment3] -> H2O [cytoplasm] + trans-Hexadec-2-enoyl-CoA [cytoplasm] | several | - | SAMN02745208_01776 | -
R0193_REV: palmitoyl-CoA:electron-transfer flavoprotein 2,3-oxidoreductase (reversible) | FADH2 [cytoplasm] + trans-Hexadec-2-enoyl-CoA [cytoplasm] + 0.360839 prot-A0A8B4BSC7 [unknownCompartment3] -> FAD [cytoplasm] + Palmitoyl-CoA [cytoplasm] | several | - | SAMN02745208_00950 | -
R0193: palmitoyl-CoA:electron-transfer flavoprotein 2,3-oxidoreductase | FAD [cytoplasm] + Palmitoyl-CoA [cytoplasm] + 0.360839 prot-A0A8B4BSC7 [unknownCompartment3] -> FADH2 [cytoplasm] + trans-Hexadec-2-enoyl-CoA [cytoplasm] | several | - | SAMN02745208_00950 | -
R0202_REV: (S)-3-Hydroxyhexadecanoyl-CoA hydro-lyase (reversible) | H2O [cytoplasm] + trans-Hexadec-2-enoyl-CoA [cytoplasm] + 0.00136693 prot-A0A8B4BUK0 [unknownCompartment3] -> (S)-3-Hydroxyhexadecanoyl-CoA [cytoplasm] | several | - | SAMN02745208_01776 | -
R0649: palmitoyl-CoA hydrolase;Acyl-coenzyme A thioesterase 8;acyl-coenzyme A thioester hydrolase;Cytosolic acyl coenzyme A thioester hydrolase-like;palmitoyl-CoA thioesterase | H2O [cytoplasm] + Palmitoyl-CoA [cytoplasm] + 0.0542447 prot-A0A8B4BX60 [unknownCompartment3] -> CoA [cytoplasm] + Hexadecanoic-acid [cytoplasm] | several | - | SAMN02745208_01959 | -
R0194_EXP_1: Hexadecanoic_acid:CoA ligase (AMP-forming) | ATP [cytoplasm] + CoA [cytoplasm] + Hexadecanoic-acid [cytoplasm] + 545.057 prot-A0A8B4BST9 [unknownCompartment3] -> AMP [cytoplasm] + PPi [cytoplasm] + Palmitoyl-CoA [cytoplasm] | several | - | SAMN02745208_00504 | -
R0194_EXP_2: Hexadecanoic_acid:CoA ligase (AMP-forming) | ATP [cytoplasm] + CoA [cytoplasm] + Hexadecanoic-acid [cytoplasm] + 538.4 prot-A0A8B4BW49 [unknownCompartment3] -> AMP [cytoplasm] + PPi [cytoplasm] + Palmitoyl-CoA [cytoplasm] | several | - | SAMN02745208_01582 | -
R0194_EXP_3: Hexadecanoic_acid:CoA ligase (AMP-forming) | ATP [cytoplasm] + CoA [cytoplasm] + Hexadecanoic-acid [cytoplasm] + 609.473 prot-A0A8B4BV57 [unknownCompartment3] -> AMP [cytoplasm] + PPi [cytoplasm] + Palmitoyl-CoA [cytoplasm] | several | - | SAMN02745208_01778 | -
R0208: (S)-Hydroxyhexanoyl-CoA hydro-lyase | (S)-Hydroxyhexanoyl-CoA [cytoplasm] + 0.00136693 prot-A0A8B4BUK0 [unknownCompartment3] -> H2O [cytoplasm] + trans-Hex-2-enoyl-CoA [cytoplasm] | several | - | SAMN02745208_01776 | -
R0208_REV: (S)-Hydroxyhexanoyl-CoA hydro-lyase (reversible) | H2O [cytoplasm] + trans-Hex-2-enoyl-CoA [cytoplasm] + 0.00136693 prot-A0A8B4BUK0 [unknownCompartment3] -> (S)-Hydroxyhexanoyl-CoA [cytoplasm] | several | - | SAMN02745208_01776 | -
R0209_REV: hexanoyl-CoA:electron-transfer flavoprotein 2,3-oxidoreductase (reversible) | FADH2 [cytoplasm] + trans-Hex-2-enoyl-CoA [cytoplasm] + 0.360839 prot-A0A8B4BSC7 [unknownCompartment3] -> FAD [cytoplasm] + Hexanoyl-CoA [cytoplasm] | several | - | SAMN02745208_00950 | -
R0209: hexanoyl-CoA:electron-transfer flavoprotein 2,3-oxidoreductase | FAD [cytoplasm] + Hexanoyl-CoA [cytoplasm] + 0.412883 prot-A0A8B4BSC7 [unknownCompartment3] -> FADH2 [cytoplasm] + trans-Hex-2-enoyl-CoA [cytoplasm] | several | - | SAMN02745208_00950 | -
R0206_REV_EXP_1: (S)-hydroxyoctanoyl-CoA:NAD+ oxidoreductase (reversible) | 3-Oxooctanoyl-CoA [cytoplasm] + H+ [cytoplasm] + NADH [cytoplasm] + 0.0173377 prot-A0A8B4BW45 [unknownCompartment3] -> (S)-3-Hydroxyoctanoyl-CoA [cytoplasm] + NAD [cytoplasm] | several | - | SAMN02745208_02428 | -
R0206_EXP_1: (S)-hydroxyoctanoyl-CoA:NAD+ oxidoreductase | (S)-3-Hydroxyoctanoyl-CoA [cytoplasm] + NAD [cytoplasm] + 0.000194335 prot-A0A8B4BW45 [unknownCompartment3] -> 3-Oxooctanoyl-CoA [cytoplasm] + H+ [cytoplasm] + NADH [cytoplasm] | several | - | SAMN02745208_02428 | -
R0206_REV_EXP_2: (S)-hydroxyoctanoyl-CoA:NAD+ oxidoreductase (reversible) | 3-Oxooctanoyl-CoA [cytoplasm] + H+ [cytoplasm] + NADH [cytoplasm] + 0.0475272 prot-A0A8B4BV79 [unknownCompartment3] -> (S)-3-Hydroxyoctanoyl-CoA [cytoplasm] + NAD [cytoplasm] | several | - | SAMN02745208_01977 | -
R0206_EXP_2: (S)-hydroxyoctanoyl-CoA:NAD+ oxidoreductase | (S)-3-Hydroxyoctanoyl-CoA [cytoplasm] + NAD [cytoplasm] + 0.000532723 prot-A0A8B4BV79 [unknownCompartment3] -> 3-Oxooctanoyl-CoA [cytoplasm] + H+ [cytoplasm] + NADH [cytoplasm] | several | - | SAMN02745208_01977 | -
R0207: (S)-Hydroxyoctanoyl-CoA hydro-lyase | (S)-3-Hydroxyoctanoyl-CoA [cytoplasm] + 0.00136693 prot-A0A8B4BUK0 [unknownCompartment3] -> H2O [cytoplasm] + trans-Oct-2-enoyl-CoA [cytoplasm] | several | - | SAMN02745208_01776 | -
R0197_REV: octanoyl-CoA:electron-transfer flavoprotein 2-oxidoreductase (reversible) | FADH2 [cytoplasm] + trans-Oct-2-enoyl-CoA [cytoplasm] + 0.360839 prot-A0A8B4BSC7 [unknownCompartment3] -> FAD [cytoplasm] + Octanoyl-CoA [cytoplasm] | several | - | SAMN02745208_00950 | -
R0197: octanoyl-CoA:electron-transfer flavoprotein 2-oxidoreductase | FAD [cytoplasm] + Octanoyl-CoA [cytoplasm] + 0.360839 prot-A0A8B4BSC7 [unknownCompartment3] -> FADH2 [cytoplasm] + trans-Oct-2-enoyl-CoA [cytoplasm] | several | - | SAMN02745208_00950 | -
R0207_REV: (S)-Hydroxyoctanoyl-CoA hydro-lyase (reversible) | H2O [cytoplasm] + trans-Oct-2-enoyl-CoA [cytoplasm] + 0.00136693 prot-A0A8B4BUK0 [unknownCompartment3] -> (S)-3-Hydroxyoctanoyl-CoA [cytoplasm] | several | - | SAMN02745208_01776 | -
R0210: decanoyl-CoA:electron-transfer flavoprotein 2,3-oxidoreductase | Decanoyl-CoA [cytoplasm] + FAD [cytoplasm] + 1.10102 prot-A0A8B4BSC7 [unknownCompartment3] -> FADH2 [cytoplasm] + trans-Dec-2-enoyl-CoA [cytoplasm] | several | - | SAMN02745208_00950 | -
R0205_REV: (S)-Hydroxydecanoyl-CoA hydro-lyase (reversible) | H2O [cytoplasm] + trans-Dec-2-enoyl-CoA [cytoplasm] + 0.00136693 prot-A0A8B4BUK0 [unknownCompartment3] -> (S)-Hydroxydecanoyl-CoA [cytoplasm] | several | - | SAMN02745208_01776 | -
R0187_EXP_1: (S)-Hydroxydecanoyl-CoA:NAD+ oxidoreductase | (S)-Hydroxydecanoyl-CoA [cytoplasm] + NAD [cytoplasm] + 0.000194335 prot-A0A8B4BW45 [unknownCompartment3] -> 3-Oxodecanoyl-CoA [cytoplasm] + H+ [cytoplasm] + NADH [cytoplasm] | several | - | SAMN02745208_02428 | -
R0187_REV_EXP_1: (S)-Hydroxydecanoyl-CoA:NAD+ oxidoreductase (reversible) | 3-Oxodecanoyl-CoA [cytoplasm] + H+ [cytoplasm] + NADH [cytoplasm] + 0.0173377 prot-A0A8B4BW45 [unknownCompartment3] -> (S)-Hydroxydecanoyl-CoA [cytoplasm] + NAD [cytoplasm] | several | - | SAMN02745208_02428 | -
R0187_EXP_2: (S)-Hydroxydecanoyl-CoA:NAD+ oxidoreductase | (S)-Hydroxydecanoyl-CoA [cytoplasm] + NAD [cytoplasm] + 0.000532723 prot-A0A8B4BV79 [unknownCompartment3] -> 3-Oxodecanoyl-CoA [cytoplasm] + H+ [cytoplasm] + NADH [cytoplasm] | several | - | SAMN02745208_01977 | -
R0187_REV_EXP_2: (S)-Hydroxydecanoyl-CoA:NAD+ oxidoreductase (reversible) | 3-Oxodecanoyl-CoA [cytoplasm] + H+ [cytoplasm] + NADH [cytoplasm] + 0.0475272 prot-A0A8B4BV79 [unknownCompartment3] -> (S)-Hydroxydecanoyl-CoA [cytoplasm] + NAD [cytoplasm] | several | - | SAMN02745208_01977 | -
R0205: (S)-Hydroxydecanoyl-CoA hydro-lyase | (S)-Hydroxydecanoyl-CoA [cytoplasm] + 0.00136693 prot-A0A8B4BUK0 [unknownCompartment3] -> H2O [cytoplasm] + trans-Dec-2-enoyl-CoA [cytoplasm] | several | - | SAMN02745208_01776 | -
R0210_REV: decanoyl-CoA:electron-transfer flavoprotein 2,3-oxidoreductase (reversible) | FADH2 [cytoplasm] + trans-Dec-2-enoyl-CoA [cytoplasm] + 0.360839 prot-A0A8B4BSC7 [unknownCompartment3] -> Decanoyl-CoA [cytoplasm] + FAD [cytoplasm] | several | - | SAMN02745208_00950 | -
R0201: (S)-3-Hydroxydodecanoyl-CoA hydro-lyase | (S)-3-Hydroxydodecanoyl-CoA [cytoplasm] + 0.00136693 prot-A0A8B4BUK0 [unknownCompartment3] -> 2-trans-Dodecenoyl-CoA [cytoplasm] + H2O [cytoplasm] | several | - | SAMN02745208_01776 | -
R0198_REV: lauroyl-CoA:electron-transfer flavoprotein 2,3-oxidoreductase (reversible) | 2-trans-Dodecenoyl-CoA [cytoplasm] + FADH2 [cytoplasm] + 0.360839 prot-A0A8B4BSC7 [unknownCompartment3] -> FAD [cytoplasm] + Lauroyl-CoA [cytoplasm] | several | - | SAMN02745208_00950 | -
R0198: lauroyl-CoA:electron-transfer flavoprotein 2,3-oxidoreductase | FAD [cytoplasm] + Lauroyl-CoA [cytoplasm] + 0.360839 prot-A0A8B4BSC7 [unknownCompartment3] -> 2-trans-Dodecenoyl-CoA [cytoplasm] + FADH2 [cytoplasm] | several | - | SAMN02745208_00950 | -
R0201_REV: (S)-3-Hydroxydodecanoyl-CoA hydro-lyase (reversible) | 2-trans-Dodecenoyl-CoA [cytoplasm] + H2O [cytoplasm] + 0.00136693 prot-A0A8B4BUK0 [unknownCompartment3] -> (S)-3-Hydroxydodecanoyl-CoA [cytoplasm] | several | - | SAMN02745208_01776 | -
R0020_EXP_3: acetyl-CoA:enzyme N6-(dihydrolipoyl)lysine S-acetyltransferase | CoA [cytoplasm] + S-Acetyldihydrolipoamide [cytoplasm] + 5.44954 prot-A0A8B4BQX9 [unknownCompartment3] -> Acetyl-CoA [cytoplasm] + Dihydrolipoamide [cytoplasm] | several | - | SAMN02745208_00427 | -
R0666: tartronate semialdehyde reductase | 2-Hydroxy-3-oxopropanoate [cytoplasm] + H+ [cytoplasm] + NADPH [cytoplasm] + 0.0350412 prot-A0A8B4BR10 [unknownCompartment3] -> Glycerate [cytoplasm] + NADP [cytoplasm] | several | - | SAMN02745208_00447 | -
R0213_EXP_1: Glycerol:NAD+ oxidoreductase | Glycerol [cytoplasm] + NAD [cytoplasm] + 3.25926 prot-A0A8B4BSA5 [unknownCompartment3] -> Glycerone [cytoplasm] + H+ [cytoplasm] + NADH [cytoplasm] | several | - | SAMN02745208_00928 | -
R0212: ATP:glycerone phosphotransferase | ATP [cytoplasm] + Glycerone [cytoplasm] + 0.413278 prot-A0A8B4BS87 [unknownCompartment3] + 0.155542 prot-A0A8B4BUF3 [unknownCompartment3] + 0.235753 prot-A0A8B4BV49 [unknownCompartment3] -> ADP [cytoplasm] + Glycerone-phosphate [cytoplasm] | several | - | SAMN02745208_00912 and SAMN02745208_00911 and SAMN02745208_00910 | -
R0213_REV_EXP_1: Glycerol:NAD+ oxidoreductase (reversible) | Glycerone [cytoplasm] + H+ [cytoplasm] + NADH [cytoplasm] + 0.111247 prot-A0A8B4BSA5 [unknownCompartment3] -> Glycerol [cytoplasm] + NAD [cytoplasm] | several | - | SAMN02745208_00928 | -
R0213_EXP_2: Glycerol:NAD+ oxidoreductase | Glycerol [cytoplasm] + NAD [cytoplasm] + 3.25405 prot-A0A8B4BXZ5 [unknownCompartment3] -> Glycerone [cytoplasm] + H+ [cytoplasm] + NADH [cytoplasm] | several | - | SAMN02745208_01865 | -
R0213_REV_EXP_2: Glycerol:NAD+ oxidoreductase (reversible) | Glycerone [cytoplasm] + H+ [cytoplasm] + NADH [cytoplasm] + 0.111069 prot-A0A8B4BXZ5 [unknownCompartment3] -> Glycerol [cytoplasm] + NAD [cytoplasm] | several | - | SAMN02745208_01865 | -
R0233_EXP_2: R0233 | 2 Phosphatidylglycerol [cytoplasm] + 0.320479 prot-A0A8B4BWT4 [unknownCompartment3] -> Cardiolipin [cytoplasm] + Glycerol [cytoplasm] | several | - | SAMN02745208_02204 | -
R0456: 1-(5-Phospho-D-ribosyl)-ATP:pyrophosphate phosphoribosyl-transferase | ATP [cytoplasm] + PRPP [cytoplasm] + 2.35988 prot-A0A8B4BQK4 [unknownCompartment3] + 4.33169 prot-A0A8B4BTV9 [unknownCompartment3] -> PPi [cytoplasm] + Phosphoribosyl-ATP [cytoplasm] | several | - | SAMN02745208_00642 and SAMN02745208_00643 | -
R0462: Phosphoribosyl-ATP pyrophosphohydrolase | H2O [cytoplasm] + Phosphoribosyl-ATP [cytoplasm] + 2.50442 prot-A0A8B4BRV1 [unknownCompartment3] -> PPi [cytoplasm] + Phosphoribosyl-AMP [cytoplasm] | several | - | SAMN02745208_00636 | -
R0463: 1-(5-phospho-D-ribosyl)-AMP 1,6-hydrolase | H2O [cytoplasm] + Phosphoribosyl-AMP [cytoplasm] + 0.702553 prot-A0A8B4BRV1 [unknownCompartment3] -> phosphoribosylformiminoaicar-phosphate [cytoplasm] | several | - | SAMN02745208_00636 | -
R0466: N-(5-Phospho-D-ribosylformimino)-5-amino-1- | phosphoribosylformiminoaicar-phosphate [cytoplasm] + 0.21776 prot-A0A8B4BS10 [unknownCompartment3] -> phosphoribulosylformimino-AICAR-phosphate [cytoplasm] | several | - | SAMN02745208_00638 | -
R0466_REV: N-(5-Phospho-D-ribosylformimino)-5-amino-1- (reversible) | phosphoribulosylformimino-AICAR-phosphate [cytoplasm] + 0.21776 prot-A0A8B4BS10 [unknownCompartment3] -> phosphoribosylformiminoaicar-phosphate [cytoplasm] | several | - | SAMN02745208_00638 | -
R0055_REV: L-ribulose-5-phosphate 4-epimerase (reversible) | D-Xylulose5-phosphate [cytoplasm] + 0.177686 prot-A0A8B4BVM4 [unknownCompartment3] -> L-Ribulose-5-phosphate [cytoplasm] | several | - | SAMN02745208_02215 | -
R0055: L-ribulose-5-phosphate 4-epimerase | L-Ribulose-5-phosphate [cytoplasm] + 0.177686 prot-A0A8B4BVM4 [unknownCompartment3] -> D-Xylulose5-phosphate [cytoplasm] | several | - | SAMN02745208_02215 | -
R0140: cytochrome oxidase bd (menaquinol-8: 2 protons) | 2 H+ [cytoplasm] + Menaquinol-8 [cytoplasm] + 0.5 O2 [cytoplasm] + 1.62828 prot-A0A8B4BXY8 [unknownCompartment3] + 2.26937 prot-A0A8B4BZG1 [unknownCompartment3] -> 2 H+OXPHOS [cytoplasm] + H2O [cytoplasm] + Menaquinone-8 [cytoplasm] | several | - | SAMN02745208_02843 and SAMN02745208_02844 | -
R0141: FOF1-type ATP synthase | ADP [cytoplasm] + 3 H+OXPHOS [cytoplasm] + Phosphate [cytoplasm] + 0.0835312 prot-A0A8B4BV46 [unknownCompartment3] + 0.0628088 prot-A0A8B4BVA7 [unknownCompartment3] + 0.15994 prot-A0A8B4BVB0 [unknownCompartment3] + 0.0220737 prot-A0A8B4BVC0 [unknownCompartment3] + 0.0609274 prot-A0A8B4BVR1 [unknownCompartment3] + 0.0472406 prot-A0A8B4BX55 [unknownCompartment3] + 0.0988328 prot-A0A8B4BXA8 [unknownCompartment3] + 0.170968 prot-A0A8B4BYE7 [unknownCompartment3] -> ATP [cytoplasm] + 3 H+ [cytoplasm] + H2O [cytoplasm] | several | - | SAMN02745208_02011 and SAMN02745208_02010 and SAMN02745208_02009 and SAMN02745208_02008 and SAMN02745208_02007 and SAMN02745208_02006 and SAMN02745208_02005 and SAMN02745208_02004 | -
R0139_EXP_1: NADH dehydrogenase (menaquinone-8 & 0 protons) | 3 H+ [cytoplasm] + Menaquinone-8 [cytoplasm] + NADH [cytoplasm] + 0.010557 prot-A0A8B4BXE4 [unknownCompartment3] -> Menaquinol-8 [cytoplasm] + NAD [cytoplasm] | several | - | SAMN02745208_02125 | -
R0139_EXP_2: NADH dehydrogenase (menaquinone-8 & 0 protons) | 3 H+ [cytoplasm] + Menaquinone-8 [cytoplasm] + NADH [cytoplasm] + 0.0100513 prot-A0A8B4BXR1 [unknownCompartment3] -> Menaquinol-8 [cytoplasm] + NAD [cytoplasm] | several | - | SAMN02745208_02263 | -
R0019_REV: Isocitrate:NADP+ oxidoreductase (decarboxylating) (reversible) | H+ [cytoplasm] + NADPH [cytoplasm] + Oxalosuccinate [cytoplasm] + 0.050976 prot-A0A8B4BSL7 [unknownCompartment3] -> Isocitrate [cytoplasm] + NADP [cytoplasm] | several | - | SAMN02745208_00143 | -
R0113: Isocitrate glyoxylate-lyase | Isocitrate [cytoplasm] + 0.0163948 prot-A0A8B4BTB2 [unknownCompartment3] -> Glyoxylate [cytoplasm] + Succinate [cytoplasm] | several | - | SAMN02745208_01304 | -
R0121_REV: isocitrate hydro-lyase (reversible) | Isocitrate [cytoplasm] + 25.3338 prot-A0A8B4BRF4 [unknownCompartment3] -> H2O [cytoplasm] + cis-Aconitate [cytoplasm] | several | - | SAMN02745208_00597 | -
R0121: isocitrate hydro-lyase | H2O [cytoplasm] + cis-Aconitate [cytoplasm] + 5.35908 prot-A0A8B4BRF4 [unknownCompartment3] -> Isocitrate [cytoplasm] | several | - | SAMN02745208_00597 | -
R0650_REV: aconitase (reversible) | Isocitrate [cytoplasm] + 25.3338 prot-A0A8B4BRF4 [unknownCompartment3] -> Citrate [cytoplasm] | several | - | SAMN02745208_00597 | -
R0415_REV: 3-Isopropylmalate:NAD+ oxidoreductase (reversible) | 2-isopropyl-3-oxosuccinate [cytoplasm] + H+ [cytoplasm] + NADH [cytoplasm] + 0.103346 prot-A0A8B4BTW7 [unknownCompartment3] -> 3-Isopropylmalate [cytoplasm] + NAD [cytoplasm] | several | - | SAMN02745208_00705 | -
R0775: 3-isopropylmalate dehydrogenase (decarboxylating);beta-isopropylmalate dehydrogenase | 3-Isopropylmalate [cytoplasm] + NAD [cytoplasm] + 0.394931 prot-A0A8B4BTW7 [unknownCompartment3] -> 4MOP [cytoplasm] + CO2 [cytoplasm] + H+ [cytoplasm] + NADH [cytoplasm] | several | - | SAMN02745208_00705 | -
R0776: (2S)-2-isopropylmalate hydro-lyase (2-isopropylmaleate-forming);AT2G43090.1 | 3-Isopropylmalate [cytoplasm] + 0.108232 prot-A0A8B4BRP3 [unknownCompartment3] + 0.248703 prot-A0A8B4BUI1 [unknownCompartment3] -> 2-Isopropylmalate [cytoplasm] | several | - | SAMN02745208_00703 and SAMN02745208_00704 | -